Cardiolipin Biosynthesis CL(15:0/i-17:0/22:0/i-24:0) (SMP0301250, PW306893)

Organism: Mus musculus
Category: Metabolite Pathway / Metabolic
Propagated by homology from PW224922

Summary
Cardiolipin (CL) is an important component of the inner mitochondrial membrane where it constitutes about 20% of the total lipid composition. It is essential for the optimal function of numerous enzymes that are involved in mitochondrial energy metabolism (Wikipedia). Cardiolipin biosynthesis occurs mainly in the mitochondria, but there also exists an alternative synthesis route for CDP-diacylglycerol that takes place in the endoplasmic reticulum. This second route may supplement this pathway. All membrane-localized enzymes are coloured dark green in the image. First, dihydroxyacetone phosphate (or glycerone phosphate) from glycolysis is used by the cytosolic enzyme glycerol-3-phosphate dehydrogenase [NAD(+)] to synthesize sn-glycerol 3-phosphate. Second, the mitochondrial outer membrane enzyme glycerol-3-phosphate acyltransferase esterifies an acyl-group to the sn-1 position of sn-glycerol 3-phosphate to form 1-acyl-sn-glycerol 3-phosphate (lysophosphatidic acid or LPA). Third, the enzyme 1-acyl-sn-glycerol-3-phosphate acyltransferase converts LPA into phosphatidic acid (PA or 1,2-diacyl-sn-glycerol 3-phosphate) by esterifying an acyl-group to the sn-2 position of the glycerol backbone. PA is then transferred to the inner mitochondrial membrane to continue cardiolipin synthesis. Fourth, magnesium-dependent phosphatidate cytidylyltransferase catalyzes the conversion of PA into CDP-diacylglycerol. Fifth, CDP-diacylglycerol--glycerol-3-phosphate 3-phosphatidyltransferase synthesizes phosphatidylglycerophosphate (PGP). Sixth, phosphatidylglycerophosphatase and protein-tyrosine phosphatase dephosphorylates PGP to form phosphatidylglycerol (PG). Last, cardiolipin synthase catalyzes the synthesis of cardiolipin by transferring a phosphatidyl group from a second CDP-diacylglycerol to PG. It requires a divalent metal cation cofactor.

Proteins
Glycerol-3-phosphate dehydrogenase [NAD(+)], cytoplasmic (Gpd1, P13707); Glycerol-3-phosphate dehydrogenase [NAD(+)], cytoplasmic (Gpd1, Q5DTS5); 1-Acyl-sn-glycerol-3-phosphate acyltransferase epsilon (Agpat5, Q9D1E8); 1-acyl-sn-glycerol-3-phosphate acyltransferase epsilon (Agpat5, Q8CGN6); Phosphatidate cytidylyltransferase 2 (Cds2, Q99L43); Phosphatidate cytidylyltransferase 2 (Cds2, Q6NSU1); CDP-diacylglycerol--glycerol-3-phosphate 3-phosphatidyltransferase, mitochondrial (Pgs1, Q8BHF7); CDP-diacylglycerol--glycerol-3-phosphate 3-phosphatidyltransferase, mitochondrial (Pgs1, Q8R4R7); Phosphatidylglycerophosphatase and protein-tyrosine phosphatase 1 (Ptpmt1, Q66GT5); Phosphatidylglycerophosphatase and protein-tyrosine phosphatase 1 (Ptpmt1, Q9D622); Glycerol-3-phosphate acyltransferase; Cardiolipin synthase

Genes in the diagram
Gpam, Crls1

Metabolites
CDP-DG(15:0/15:0); Coenzyme A; Cytidine monophosphate; Cytidine triphosphate; Dihydroxyacetone phosphate; Glycerol 3-phosphate; Hydrogen Ion; LysoPA(15:0/0:0); NAD; NADH; Oleoyl-CoA; PA(15:0/15:0); PG(16:0/16:0); PGP(15:0/15:0); Phosphate; Pyrophosphate; Tetradecanoyl-CoA ; Water

Reactions among these elements
1. Dihydroxyacetone phosphate + NADH => Glycerol 3-phosphate + NAD; enzyme: Glycerol-3-phosphate dehydrogenase [NAD(+)], cytoplasmic (Gpd1)
2. CDP-DG(15:0/15:0) + Glycerol 3-phosphate => PGP(15:0/15:0) + Cytidine monophosphate; enzyme: CDP-diacylglycerol--glycerol-3-phosphate 3-phosphatidyltransferase, mitochondrial

References
PMID 3027100, PMID 3755721, PMID 3015943, PMID 1721057, PMID 16682971, PMID 16141072